One subsystem of Path2Models BMID000000140995, a genome-scale metabolic model of Caldicellulosiruptor bescii (strain ATCC BAA-1888 / DSM 6725 / Z-1320): 1 reaction and 1 gene.
The model assigns no subsystems; reactions are grouped by the KEGG pathway of their KEGG reaction, so a group may be only a fragment of its pathway. Arrows are two-way because the pipeline did not curate directions.

reaction | equation | compartment | EC | gene rule | PMID
acetyl-CoA:demethylphosphinothricin N-acetyltransferase | H(+) + CoA + N-acetyl demethylphosphinothricin <=> acetyl-CoA(4-) + demethyl-phosphinothricin | intracellular | 2.3.1.- | ATHE_RS07325 [Athe_1469] | -

Subsystem: Phosphonate and phosphinate metabolism